Glycine, serine, alanine, and threonine metabolism in Limosilactobacillus mucosae
Subsystem of Limosilactobacillus_mucosae_MAG_01_testmultiplegenomes (TheMEMOLab/SalmonMicrobialGenomeAtlas_SMGA), a genome-scale metabolic model of Limosilactobacillus mucosae. It holds 3 reactions and 2 genes.

- Choline + NAD+ => betaine aldehyde + H+ + NADH in the cytosol. choline dehydrogenase (EC 1.1.1, 1.1.1.1), encoded by Limosilactobacillus_mucosae_MAG_01__testmultiplegenomes.RAST.CDS.55.
- L-serine + 5,6,7,8-Tetrahydrofolate <=> Glycine + H2O + 5,10-Methylenetetrahydrofolate in the cytosol. Glycine Hydroxymethyltransferase, Reversible (EC 2.1.2.1), no gene assigned.
- 3-Phospho-D-glycerate + NAD+ <=> 3-phosphonatooxypyruvate(3-) + H+ + NADH in the cytosol. 3-Phospho-D-glycerateNAD+ 2-oxidoreductase, encoded by Limosilactobacillus_mucosae_MAG_01__testmultiplegenomes.RAST.CDS.663.

Genes: Limosilactobacillus_mucosae_MAG_01__testmultiplegenomes.RAST.CDS.55, Limosilactobacillus_mucosae_MAG_01__testmultiplegenomes.RAST.CDS.663